One carbon pool by folate - Staphylococcus aureus subsp. aureus 11819-97 (CA-MRSA)
KEGG pathway suz00670
Organism: Staphylococcus aureus subsp. aureus 11819-97 (CA-MRSA) (Prokaryotes > Bacteria > Bacilli > Staphylococcus)
The steps and any description are KEGG's general ones. This genome's genes are matched to them by orthology.
Class: Metabolism > Metabolism of cofactors and vitamins

C1-unit interconversion, prokaryotes (module M00140, complete in this genome)
1. Tetrahydrofolate <=> 5,10-Methylenetetrahydrofolate. 5,10-Methylenetetrahydrofolate + Glycine + H2O <=> Tetrahydrofolate + L-Serine (R00945, EC 2.1.2.1). Catalysed by glycine hydroxymethyltransferase: glyA (MS7_2129).
2. 5,10-Methylenetetrahydrofolate <=> 5,10-Methenyltetrahydrofolate. 5,10-Methylenetetrahydrofolate + NADP+ <=> 5,10-Methenyltetrahydrofolate + NADPH (R01220, EC 1.5.1.5). Catalysed by methylenetetrahydrofolate dehydrogenase (NADP+) / methenyltetrahydrofolate cyclohydrolase: MS7_1021.
3. 5,10-Methenyltetrahydrofolate <=> 10-Formyltetrahydrofolate. 5,10-Methenyltetrahydrofolate + H2O <=> 10-Formyltetrahydrofolate + H+ (R01655, EC 3.5.4.9). Catalysed by methylenetetrahydrofolate dehydrogenase (NADP+) / methenyltetrahydrofolate cyclohydrolase: MS7_1021.
4. 10-Formyltetrahydrofolate <=> Tetrahydrofolate. Tetrahydrofolate + Formate + ATP <=> ADP + Orthophosphate + 10-Formyltetrahydrofolate (R00943, EC 6.3.4.3). Catalysed by formate--tetrahydrofolate ligase: fhs (MS7_1738).

Betaine biosynthesis, choline => betaine (module M00555, complete in this genome)
1. Choline => Betaine aldehyde. Choline + Acceptor <=> Betaine aldehyde + Reduced acceptor (R01025, EC 1.1.99.1). Catalysed by choline dehydrogenase: betA (MS7_2616).
2. Betaine aldehyde => Betaine. Betaine aldehyde + NAD+ + H2O <=> Betaine + NADH + 2 H+ (R02565, EC 1.2.1.8). Catalysed by betaine-aldehyde dehydrogenase: betB (MS7_2617). Alternatively: Betaine aldehyde + NADP+ + H2O <=> Betaine + NADPH + 2 H+ (R02566, EC 1.2.1.8). Catalysed by betaine-aldehyde dehydrogenase: betB.

Further reactions
- L-Cystathionine => L-Cysteine. L-Cystathionine + H2O <=> L-Cysteine + Ammonia + 2-Oxobutanoate (R01001, EC 4.4.1.1). Catalysed by cystathionine gamma-lyase / homocysteine desulfhydrase: mccB (MS7_0434).
- L-Methionine => S-Adenosyl-L-methionine. Orthophosphate + Diphosphate + S-Adenosyl-L-methionine <=> ATP + L-Methionine + H2O (R00177, EC 2.5.1.6). Catalysed by S-adenosylmethionine synthetase: metK (MS7_1789).
- 5-Methyltetrahydrofolate <=> Tetrahydrofolate. 5-Methyltetrahydrofolate + L-Homocysteine <=> Tetrahydrofolate + L-Methionine (R00946, EC 2.1.1.13). Catalysed by methionine synthase / methylenetetrahydrofolate reductase (NADH): MS7_0347.
- Tetrahydrofolate <=> 5,10-Methylenetetrahydrofolate. [Protein]-S8-aminomethyldihydrolipoyllysine + Tetrahydrofolate <=> Dihydrolipoylprotein + 5,10-Methylenetetrahydrofolate + Ammonia (R04125, EC 2.1.2.10). Catalysed by glycine cleavage system T protein (aminomethyltransferase): gcvT (MS7_1554).
- 5,10-Methylenetetrahydrofolate <=> Dihydrofolate. dUMP + 5,10-Methylenetetrahydrofolate <=> Dihydrofolate + dTMP (R02101, EC 2.1.1.45). Catalysed by thymidylate synthase: thyA (MS7_1383).
- Dihydrofolate <=> Tetrahydrofolate. Tetrahydrofolate + NAD+ <=> Dihydrofolate + NADH + H+ (R00936, EC 1.5.1.3). Catalysed by dihydrofolate reductase: folA (MS7_1382).
- Dihydrofolate <=> Tetrahydrofolate. Tetrahydrofolate + NADP+ <=> Dihydrofolate + NADPH + H+ (R00939, EC 1.5.1.3). Catalysed by dihydrofolate reductase: folA.
- 5,10-Methylenetetrahydrofolate => 5-Methyltetrahydrofolate. 5-Methyltetrahydrofolate + NAD+ <=> 5,10-Methylenetetrahydrofolate + NADH + H+ (R07168, EC 1.5.1.54). Catalysed by methionine synthase / methylenetetrahydrofolate reductase (NADH): MS7_0347.
- 5,10-Methenyltetrahydrofolate => Folinic acid. Folinic acid <=> 5,10-Methenyltetrahydrofolate + H2O (R02300, EC 2.1.2.10). Catalysed by glycine cleavage system T protein (aminomethyltransferase): gcvT.
- Folinic acid => 5,10-Methenyltetrahydrofolate. ATP + Folinic acid + H+ <=> ADP + Orthophosphate + 5,10-Methenyltetrahydrofolate (R02301, EC 6.3.3.2). Catalysed by 5-formyltetrahydrofolate cyclo-ligase: MS7_1567.
- 5,10-Methenyltetrahydrofolate => Tetrahydrofolate. 5'-Phosphoribosylglycinamide + 5,10-Methenyltetrahydrofolate + H2O <=> 5'-Phosphoribosyl-N-formylglycinamide + Tetrahydrofolate (R04326, EC 2.1.2.2). Catalysed by phosphoribosylglycinamide formyltransferase 1: purN (MS7_1030).
- 10-Formyltetrahydrofolate <=> Tetrahydrofolate. 10-Formyltetrahydrofolate + 5'-Phosphoribosylglycinamide <=> Tetrahydrofolate + 5'-Phosphoribosyl-N-formylglycinamide (R04325, EC 2.1.2.2). Catalysed by phosphoribosylglycinamide formyltransferase 1: purN.
- 10-Formyltetrahydrofolate <=> Tetrahydrofolate. 10-Formyltetrahydrofolate + 1-(5'-Phosphoribosyl)-5-amino-4-imidazolecarboxamide <=> Tetrahydrofolate + 1-(5'-Phosphoribosyl)-5-formamido-4-imidazolecarboxamide (R04560, EC 2.1.2.3). Catalysed by phosphoribosylaminoimidazolecarboxamide formyltransferase / IMP cyclohydrolase: purH (MS7_1031).
- Folate => Tetrahydrofolate. Tetrahydrofolate + 2 NAD+ <=> Folate + 2 NADH + 2 H+ (R00937, EC 1.5.1.3). Catalysed by dihydrofolate reductase: folA.
- Folate => Tetrahydrofolate. Tetrahydrofolate + 2 NADP+ <=> Folate + 2 NADPH + 2 H+ (R00940, EC 1.5.1.3). Catalysed by dihydrofolate reductase: folA.
- Folate <=> Dihydrofolate. Dihydrofolate + NAD+ <=> Folate + NADH + H+ (R02235, EC 1.5.1.3). Catalysed by dihydrofolate reductase: folA.
- Folate <=> Dihydrofolate. Dihydrofolate + NADP+ <=> Folate + NADPH + H+ (R02236, EC 1.5.1.3). Catalysed by dihydrofolate reductase: folA.

Other genes on the map
- MS7_1553: aminotransferase class-V family protein [K00282; EC 1.4.4.2]
- MS7_1552: aminotransferase class-V family protein [K00283; EC 1.4.4.2]
- MS7_1053: dihydrolipoyl dehydrogenase [K00382; EC 1.8.1.4]
- MS7_1536: dihydrolipoyl dehydrogenase [K00382; EC 1.8.1.4]
- gcvH (MS7_0859): glycine cleavage system H protein [K02437]

Modules complete in this genome
- Tetrahydrofolate biosynthesis, GTP => THF (M00126)
- C1-unit interconversion, prokaryotes (M00140)
- Betaine biosynthesis, choline => betaine (M00555)
- Glycine cleavage system (M00621)
